output_orthofinder_from_LF82 (PaulineGHG/aucomana): superpathway of pyrimidine deoxyribonucleotides de novo biosynthesis (E. coli)
Organism: an organism or community that the file does not name
11 reactions and 10 genes.

1. ribonucleoside-diphosphate reductase 2 (CDPREDUCT-RXN)
   CDP + a reduced thioredoxin → dCDP + an oxidized thioredoxin + H2O  (cytosol)
   Genes: (ECIAI1_2771) or (ECIAI1_2772) or (ECIAI1_2312) or (ECIAI1_2313)

2. Nucleoside diphosphate kinase (DCDPKIN-RXN)
   dCDP + ATP → dCTP + ADP  (cytosol)
   Genes: ECIAI1_2570

3. Deoxycytidine triphosphate deaminase (DCTP-DEAM-RXN)
   H+ + dCTP + H2O → ammonium + dUTP  (cytosol)
   Genes: ECIAI1_2141

4. Deoxyuridine 5'-triphosphate nucleotidohydrolase (DUTP-PYROP-RXN)
   dUTP + H2O → H+ + dUMP + diphosphate  (cytosol)
   Genes: ECIAI1_3811

5. Thymidylate synthase (THYMIDYLATESYN-RXN)
   a 5,10-methylenetetrahydrofolate + dUMP → dTMP + a 7,8-dihydrofolate  (cytosol)
   Genes: ECIAI1_2935

6. Thymidylate kinase (DTMPKI-RXN)
   ATP + dTMP → ADP + dTDP  (cytosol)
   Genes: ECIAI1_1133

7. Nucleoside diphosphate kinase (DTDPKIN-RXN)
   dTDP + ATP → dTTP + ADP  (cytosol)
   Genes: ECIAI1_2570

8. Anaerobic ribonucleoside-triphosphate reductase (RXN0-723)
   formate + CTP + H+ → dCTP + CO2 + H2O  (cytosol)
   Genes: ECIAI1_4470

9. Anaerobic ribonucleoside-triphosphate reductase (RXN0-724)
   formate + UTP + H+ → dUTP + CO2 + H2O  (cytosol)
   Genes: ECIAI1_4470

10. ribonucleoside-diphosphate reductase 2 (UDPREDUCT-RXN)
   UDP + a reduced thioredoxin → dUDP + an oxidized thioredoxin + H2O  (cytosol)
   Genes: (ECIAI1_2312) or (ECIAI1_2772) or (ECIAI1_2771) or (ECIAI1_2313)

11. Nucleoside diphosphate kinase (DUDPKIN-RXN)
   dUDP + ATP → dUTP + ADP  (cytosol)
   Genes: ECIAI1_2570